Organism: Citrobacter youngae
Category: Metabolite Pathway / Metabolic
Propagated by homology from SMP0653536

Summary:
The metabolism of 1-Acyl-sn-glycero-3-phosphoethanolamine compounds represents a tightly coordinated sequence of biosynthetic and degradative processes that connect lipid metabolism with central carbon pathways such as glycolysis. The pathway typically begins with the formation of glycerol 3-phosphate, generated through the NADPH-dependent reduction of dihydroxyacetone phosphate (DHAP) by glycerol-3-phosphate dehydrogenase, linking the lipid pathway to glycolytic intermediates. This glycerol 3-phosphate then serves as a foundational scaffold for phospholipid biosynthesis. In the first acylation step, glycerol-3-phosphate acyltransferase transfers an acyl group from a corresponding acyl-CoA (such as lauroyl-, myristoyl-, or palmitoyl-CoA) to the sn-1 position, producing a lysophosphatidic acid (LysoPA) species. A second acyl chain, typically unsaturated, is added at the sn-2 position by 1-acylglycerol-3-phosphate O-acyltransferase, forming a fully acylated phosphatidic acid (PA). This PA is then activated by CDP-diglyceride synthetase using cytidine triphosphate (CTP) to yield CDP-diacylglycerol (CDP-DG), a key intermediate in the biosynthesis of phospholipids. Through the action of phosphatidylserine synthase, L-serine is incorporated to form phosphatidylserine (PS), which is subsequently decarboxylated by phosphatidylserine decarboxylase to produce phosphatidylethanolamine (PE). This PE can then undergo N-acylation of its ethanolamine headgroup, catalyzed by phospholipase A1, which transfers an additional acyl group (often saturated) from an acyl-CoA to form 1-Acyl-sn-glycero-3-phosphoethanolamine (N-acyl-PE). At this point, the N-acyl-PE molecule may function as a membrane-associated signaling or structural lipid. However, it can also be routed back into central metabolism. Glycerophosphoryl diester phosphodiesterase hydrolyzes the compound to yield 1-acyl-sn-glycerol 3-phosphate, ethanolamine, and a proton. The liberated ethanolamine is further catabolized by ethanolamine ammonia-lyase, which converts it into acetaldehyde and ammonia. Acetaldehyde is then oxidized by acetaldehyde dehydrogenase in the presence of NAD⁺ and Coenzyme A to form acetyl-CoA, a core metabolic intermediate that feeds directly into the TCA cycle or glycolysis via the acetyl-CoA.

Pathway: 2-Acyl-sn-glycero-3-phosphoglycerol (N-C16:0) metabolism (SMP0683799)